EMBL GEMs Vibrio fluvialis ATCC 33809: Fatty Acid Metabolism
Organism: Vibrio fluvialis ATCC 33809
5 reactions and 5 genes.
The model file names no subsystems; reactions are grouped by the subsystem or pathway that their identifiers have in BiGG, VMH, KEGG or MetaCyc, so a group may be only a fragment of its pathway.

1. Palmitoyl CoA desaturase  n C160CoA   n C161CoA (DESAT16), EC 1.14.19.1
   H+ + NADPH + O2 + Palmitoyl-CoA (n-C16:0CoA) => 2 H2O + Hexadecenoyl-CoA (n-C16:1CoA) + NADP+  (cytosol)
   Genes: AL536_RS25700

2. Stearoyl CoA desaturase  n C180CoA   n C181CoA (DESAT18), EC 1.14.19.1
   H+ + NADPH + O2 + Stearoyl-CoA (n-C18:0CoA) => 2 H2O + NADP+ + Octadecenoyl-CoA (n-C18:1CoA)  (cytosol)
   Genes: AL536_RS25700

3. Fatty acid oxidation (tetradecanoate) (FAO1)
   ATP + 7 CoA + 6 FAD + 6 H2O + 6 NAD+ + Tetradecanoate (n-C14:0) => 7 Acetyl-CoA + AMP + 6 FADH2 + 6 H+ + 6 NADH + Diphosphate  (cytosol)
   Genes: fadD and fadE and fadA and fadB

4. Fatty acid oxidation (n-C16:0) (FAO2)
   ATP + 8 CoA + 7 FAD + 7 H2O + Hexadecanoate (n-C16:0) + 7 NAD+ => 8 Acetyl-CoA + AMP + 7 FADH2 + 7 H+ + 7 NADH + Diphosphate  (cytosol)
   Genes: fadD and fadE and fadA and fadB

5. Fatty acid oxidation (octadecanoate) (FAO3)
   ATP + 9 CoA + 8 FAD + 8 H2O + 8 NAD+ + Octadecanoate (n-C18:0) => 9 Acetyl-CoA + AMP + 8 FADH2 + 8 H+ + 8 NADH + Diphosphate  (cytosol)
   Genes: fadD and fadE and fadA and fadB

Genes: AL536_RS25700, fadD, fadE, fadA, fadB